One subsystem of ecModel_batch (SysBioChalmers/EnzymeConstrained_humanModels), a genome-scale metabolic model of Homo sapiens: 47 reactions and 7 genes.

1. HMR_1874
   ATP [cytosol] + glycochenodeoxycholate [cytosol] + H2O [cytosol] => ADP [cytosol] + glycochenodeoxycholate [extracellular] + H+ [cytosol] + Pi [cytosol]
   Genes: ABCC3 or ABCC4 or SLC51A

2. HMR_1896
   ATP [cytosol] + bilirubin-bisglucuronoside [cytosol] + H2O [cytosol] => ADP [cytosol] + bilirubin-bisglucuronoside [extracellular] + H+ [cytosol] + Pi [cytosol]
   Genes: ABCC1 or ABCC3

3. (No1)
   H2O [cytosol] + sulfoglycolithocholate [cytosol] + 4.2867e-05 prot_P08842 [extracellular] => glycolithocholate [cytosol] + H+ [cytosol] + sulfate [cytosol]
   Genes: STS

4. HMR_1853
   ATP [cytosol] + chenodiol [cytosol] + H2O [cytosol] => ADP [cytosol] + chenodiol [extracellular] + H+ [cytosol] + Pi [cytosol]
   Genes: ABCC1

5. HMR_1886
   chenodiol [extracellular] + glutathionyl-leukotriene C4 [cytosol] + HCO3- [cytosol] => chenodiol [cytosol] + glutathionyl-leukotriene C4 [extracellular] + HCO3- [extracellular]
   Genes: SLCO1B3

6. (reversible)
   chenodiol [cytosol] + glutathionyl-leukotriene C4 [extracellular] + HCO3- [extracellular] => chenodiol [extracellular] + glutathionyl-leukotriene C4 [cytosol] + HCO3- [cytosol]
   Genes: SLCO1B3

7. HMR_1887
   chenodiol [extracellular] + HCO3- [cytosol] + S-glutathionyl-2-4-dinitrobenzene [cytosol] => chenodiol [cytosol] + HCO3- [extracellular] + S-glutathionyl-2-4-dinitrobenzene [extracellular]
   Genes: SLCO1B3

8. (reversible)
   chenodiol [cytosol] + HCO3- [extracellular] + S-glutathionyl-2-4-dinitrobenzene [extracellular] => chenodiol [extracellular] + HCO3- [cytosol] + S-glutathionyl-2-4-dinitrobenzene [cytosol]
   Genes: SLCO1B3

9. HMR_1888
   chenodiol [extracellular] + HCO3- [cytosol] + S-glutathionyl-ethacrynic acid [cytosol] => chenodiol [cytosol] + HCO3- [extracellular] + S-glutathionyl-ethacrynic acid [extracellular]
   Genes: SLCO1B3

10. (reversible)
   chenodiol [cytosol] + HCO3- [extracellular] + S-glutathionyl-ethacrynic acid [extracellular] => chenodiol [extracellular] + HCO3- [cytosol] + S-glutathionyl-ethacrynic acid [cytosol]
   Genes: SLCO1B3

11. HMR_1875
   cholate [extracellular] + GSH [cytosol] + HCO3- [cytosol] => cholate [cytosol] + GSH [extracellular] + HCO3- [extracellular]
   Genes: SLCO1B3

12. (reversible)
   cholate [cytosol] + GSH [extracellular] + HCO3- [extracellular] => cholate [extracellular] + GSH [cytosol] + HCO3- [cytosol]
   Genes: SLCO1B3

13. HMR_1880
   cholate [extracellular] + glutathionyl-leukotriene C4 [cytosol] + HCO3- [cytosol] => cholate [cytosol] + glutathionyl-leukotriene C4 [extracellular] + HCO3- [extracellular]
   Genes: SLCO1B3

14. (reversible)
   cholate [cytosol] + glutathionyl-leukotriene C4 [extracellular] + HCO3- [extracellular] => cholate [extracellular] + glutathionyl-leukotriene C4 [cytosol] + HCO3- [cytosol]
   Genes: SLCO1B3

15. HMR_1881
   cholate [extracellular] + HCO3- [cytosol] + S-glutathionyl-2-4-dinitrobenzene [cytosol] => cholate [cytosol] + HCO3- [extracellular] + S-glutathionyl-2-4-dinitrobenzene [extracellular]
   Genes: SLCO1B3

16. (reversible)
   cholate [cytosol] + HCO3- [extracellular] + S-glutathionyl-2-4-dinitrobenzene [extracellular] => cholate [extracellular] + HCO3- [cytosol] + S-glutathionyl-2-4-dinitrobenzene [cytosol]
   Genes: SLCO1B3

17. HMR_1882
   cholate [extracellular] + HCO3- [cytosol] + S-glutathionyl-ethacrynic acid [cytosol] => cholate [cytosol] + HCO3- [extracellular] + S-glutathionyl-ethacrynic acid [extracellular]
   Genes: SLCO1B3

18. (reversible)
   cholate [cytosol] + HCO3- [extracellular] + S-glutathionyl-ethacrynic acid [extracellular] => cholate [extracellular] + HCO3- [cytosol] + S-glutathionyl-ethacrynic acid [cytosol]
   Genes: SLCO1B3

19. HMR_1876
   glycocholate [extracellular] + GSH [cytosol] + HCO3- [cytosol] => glycocholate [cytosol] + GSH [extracellular] + HCO3- [extracellular]
   Genes: SLCO1B3

20. HMR_1868
   ATP [cytosol] + glycocholate [cytosol] + H2O [cytosol] => ADP [cytosol] + glycocholate [extracellular] + H+ [cytosol] + Pi [cytosol]
   Genes: ABCC3 or ABCC4 or SLC51A

21. HMR_1883
   glutathionyl-leukotriene C4 [cytosol] + glycocholate [extracellular] + HCO3- [cytosol] => glutathionyl-leukotriene C4 [extracellular] + glycocholate [cytosol] + HCO3- [extracellular]
   Genes: SLCO1B3

22. (reversible)
   glutathionyl-leukotriene C4 [extracellular] + glycocholate [cytosol] + HCO3- [extracellular] => glutathionyl-leukotriene C4 [cytosol] + glycocholate [extracellular] + HCO3- [cytosol]
   Genes: SLCO1B3

23. HMR_1889
   glutathionyl-leukotriene C4 [cytosol] + HCO3- [cytosol] + taurocholate [extracellular] => glutathionyl-leukotriene C4 [extracellular] + HCO3- [extracellular] + taurocholate [cytosol]
   Genes: SLCO1B3

24. (reversible)
   glutathionyl-leukotriene C4 [extracellular] + HCO3- [extracellular] + taurocholate [cytosol] => glutathionyl-leukotriene C4 [cytosol] + HCO3- [cytosol] + taurocholate [extracellular]
   Genes: SLCO1B3

25. HMR_1892
   glutathionyl-leukotriene C4 [cytosol] + HCO3- [cytosol] + taurochenodeoxycholate [extracellular] => glutathionyl-leukotriene C4 [extracellular] + HCO3- [extracellular] + taurochenodeoxycholate [cytosol]
   Genes: SLCO1B3

26. (reversible)
   glutathionyl-leukotriene C4 [extracellular] + HCO3- [extracellular] + taurochenodeoxycholate [cytosol] => glutathionyl-leukotriene C4 [cytosol] + HCO3- [cytosol] + taurochenodeoxycholate [extracellular]
   Genes: SLCO1B3

27. HMR_1877
   GSH [cytosol] + HCO3- [cytosol] + taurocholate [extracellular] => GSH [extracellular] + HCO3- [extracellular] + taurocholate [cytosol]
   Genes: SLCO1B3

28. (reversible)
   glycocholate [cytosol] + GSH [extracellular] + HCO3- [extracellular] => glycocholate [extracellular] + GSH [cytosol] + HCO3- [cytosol]
   Genes: SLCO1B3

29. HMR_1884
   glycocholate [extracellular] + HCO3- [cytosol] + S-glutathionyl-2-4-dinitrobenzene [cytosol] => glycocholate [cytosol] + HCO3- [extracellular] + S-glutathionyl-2-4-dinitrobenzene [extracellular]
   Genes: SLCO1B3

30. (reversible)
   glycocholate [cytosol] + HCO3- [extracellular] + S-glutathionyl-2-4-dinitrobenzene [extracellular] => glycocholate [extracellular] + HCO3- [cytosol] + S-glutathionyl-2-4-dinitrobenzene [cytosol]
   Genes: SLCO1B3

31. HMR_1885
   glycocholate [extracellular] + HCO3- [cytosol] + S-glutathionyl-ethacrynic acid [cytosol] => glycocholate [cytosol] + HCO3- [extracellular] + S-glutathionyl-ethacrynic acid [extracellular]
   Genes: SLCO1B3

32. (reversible)
   glycocholate [cytosol] + HCO3- [extracellular] + S-glutathionyl-ethacrynic acid [extracellular] => glycocholate [extracellular] + HCO3- [cytosol] + S-glutathionyl-ethacrynic acid [cytosol]
   Genes: SLCO1B3

33. HMR_1879
   GSH [cytosol] + HCO3- [cytosol] + taurochenodeoxycholate [extracellular] => GSH [extracellular] + HCO3- [extracellular] + taurochenodeoxycholate [cytosol]
   Genes: SLCO1B3

34. (reversible)
   GSH [extracellular] + HCO3- [extracellular] + taurocholate [cytosol] => GSH [cytosol] + HCO3- [cytosol] + taurocholate [extracellular]
   Genes: SLCO1B3

35. HMR_1890
   HCO3- [cytosol] + S-glutathionyl-2-4-dinitrobenzene [cytosol] + taurocholate [extracellular] => HCO3- [extracellular] + S-glutathionyl-2-4-dinitrobenzene [extracellular] + taurocholate [cytosol]
   Genes: SLCO1B3

36. (reversible)
   GSH [extracellular] + HCO3- [extracellular] + taurochenodeoxycholate [cytosol] => GSH [cytosol] + HCO3- [cytosol] + taurochenodeoxycholate [extracellular]
   Genes: SLCO1B3

37. HMR_1891
   HCO3- [cytosol] + S-glutathionyl-ethacrynic acid [cytosol] + taurocholate [extracellular] => HCO3- [extracellular] + S-glutathionyl-ethacrynic acid [extracellular] + taurocholate [cytosol]
   Genes: SLCO1B3

38. (reversible)
   HCO3- [extracellular] + S-glutathionyl-2-4-dinitrobenzene [extracellular] + taurocholate [cytosol] => HCO3- [cytosol] + S-glutathionyl-2-4-dinitrobenzene [cytosol] + taurocholate [extracellular]
   Genes: SLCO1B3

39. HMR_1893
   HCO3- [cytosol] + S-glutathionyl-2-4-dinitrobenzene [cytosol] + taurochenodeoxycholate [extracellular] => HCO3- [extracellular] + S-glutathionyl-2-4-dinitrobenzene [extracellular] + taurochenodeoxycholate [cytosol]
   Genes: SLCO1B3

40. (reversible)
   HCO3- [extracellular] + S-glutathionyl-ethacrynic acid [extracellular] + taurocholate [cytosol] => HCO3- [cytosol] + S-glutathionyl-ethacrynic acid [cytosol] + taurocholate [extracellular]
   Genes: SLCO1B3

41. HMR_1894
   HCO3- [cytosol] + S-glutathionyl-ethacrynic acid [cytosol] + taurochenodeoxycholate [extracellular] => HCO3- [extracellular] + S-glutathionyl-ethacrynic acid [extracellular] + taurochenodeoxycholate [cytosol]
   Genes: SLCO1B3

42. (reversible)
   HCO3- [extracellular] + S-glutathionyl-2-4-dinitrobenzene [extracellular] + taurochenodeoxycholate [cytosol] => HCO3- [cytosol] + S-glutathionyl-2-4-dinitrobenzene [cytosol] + taurochenodeoxycholate [extracellular]
   Genes: SLCO1B3

43. (reversible)
   HCO3- [extracellular] + S-glutathionyl-ethacrynic acid [extracellular] + taurochenodeoxycholate [cytosol] => HCO3- [cytosol] + S-glutathionyl-ethacrynic acid [cytosol] + taurochenodeoxycholate [extracellular]
   Genes: SLCO1B3

44. HMR_1872
   ATP [cytosol] + H2O [cytosol] + taurochenodeoxycholate [cytosol] => ADP [cytosol] + H+ [cytosol] + Pi [cytosol] + taurochenodeoxycholate [extracellular]
   Genes: ABCC1 or ABCC3 or ABCC4 or SLC51A

45. HMR_1870
   ATP [cytosol] + H2O [cytosol] + taurocholate [cytosol] => ADP [cytosol] + H+ [cytosol] + Pi [cytosol] + taurocholate [extracellular]
   Genes: ABCC3 or ABCC4 or SLC51A

46. (No1)
   AMP [endoplasmic reticulum] + choloyl-CoA [endoplasmic reticulum] + PPi [endoplasmic reticulum] + 0.00017815 prot_Q9Y2P5 [extracellular] => ATP [endoplasmic reticulum] + cholate [endoplasmic reticulum] + CoA [endoplasmic reticulum]
   Genes: SLC27A5

47. (reversible) (No1)
   ATP [endoplasmic reticulum] + cholate [endoplasmic reticulum] + CoA [endoplasmic reticulum] + 0.00017815 prot_Q9Y2P5 [extracellular] => AMP [endoplasmic reticulum] + choloyl-CoA [endoplasmic reticulum] + PPi [endoplasmic reticulum]
   Genes: SLC27A5

Genes: ABCC1, ABCC3, ABCC4, SLC51A, SLCO1B3, STS, SLC27A5

Subsystem: Bile acid recycling